1176.0 (lanl/friendlyNets): Lysine biosynthesis
Organism: Aphanizomenon flos-aquae
14 reactions and 13 genes.
The model file names no subsystems; reactions are grouped by the subsystem or pathway that their identifiers have in BiGG, VMH, KEGG or MetaCyc, so a group may be only a fragment of its pathway.

- Pyruvate + L-Aspartate4-semialdehyde <=> (2S,4S)-4-Hydroxy-2,3,4,5-tetrahydrodipicolinate + H2O + H+ in the cytosol. L-aspartate-4-semialdehyde hydro-lyase [adding pyruvate and cyclizing; (2S,4S)-4-hydroxy-2,3,4,5-tetrahydrodipicolinate-forming] (EC 4.3.3.7), encoded by MBD2277845.1.
- H2O + NADP + tetrahydrodipicolinate <=> NADPH + H+ + (2S,4S)-4-Hydroxy-2,3,4,5-tetrahydrodipicolinate in the cytosol. 2,3,4,5-tetrahydrodipicolinate:NADP+ 4-oxidoreductase, encoded by MBD2279023.1.
- H2O + NAD + tetrahydrodipicolinate <=> NADH + H+ + (2S,4S)-4-Hydroxy-2,3,4,5-tetrahydrodipicolinate in the cytosol. 2,3,4,5-tetrahydrodipicolinate:NAD+ 4-oxidoreductase (EC 1.17.1.8), encoded by MBD2279023.1.
- L-2-Amino-6-oxopimelate => H2O + H+ + tetrahydrodipicolinate in the cytosol. rxn03012 (EC 3.5.99.-), no gene assigned.
- NADP + tetrahydrodipicolinate <=> NADPH + H+ + Dihydrodipicolinate in the cytosol. 2,3,4,5-Tetrahydrodipicolinate:NADP+ oxidoreductase (EC 1.3.1.26), encoded by MBD2279023.1.
- H2O + Acetyl-CoA + tetrahydrodipicolinate => CoA + L-2-Acetamido-6-oxopimelate in the cytosol. Acetyl-CoA:L-2,3,4,5-tetrahydrodipicolinate N2-acetyltransferase (EC 2.3.1.89), no gene assigned.
- L-2-Acetamido-6-oxopimelate + L-Glutamate => N-acetyl-LL-2,6-diaminopimelate + 2-Oxoglutarate in the cytosol. Acetyl-L,L-diaminopimelate aminotransferase (EC 2.6.1.-), no gene assigned.
- 2-Oxoglutarate + LL-2,6-Diaminopimelate => tetrahydrodipicolinate + H2O + L-Glutamate + H+ in the cytosol. LL-2,6-diaminoheptanedioate:2-oxoglutarate aminotransferase (EC 2.6.1.83), encoded by MBD2277090.1 or MBD2279722.1 or MBD2278797.1.
- H2O + Acetyl-CoA + 2-Oxoglutarate => Homocitrate + CoA + H+ in the cytosol. acetyl-CoA:2-oxoglutarate C-acetyltransferase (thioester-hydrolysing, carboxymethyl forming) (EC 2.3.3.14, 4.1.3.21), encoded by MBD2276858.1 or MBD2277335.1 or MBD2278669.1.
- H2O + N-acetyl-LL-2,6-diaminopimelate => Acetate + LL-2,6-Diaminopimelate in the cytosol. N6-Acetyl-LL-2,6-diaminoheptanedioate amidohydrolase (EC 3.5.1.47), no gene assigned.
- LL-2,6-Diaminopimelate <=> meso-2,6-Diaminopimelate in the cytosol. LL-2,6-Diaminoheptanedioate 2-epimerase (EC 5.1.1.7), encoded by MBD2280689.1.
- UDP-N-acetylmuramoyl-L-alanyl-D-glutamate + ATP + meso-2,6-Diaminopimelate => ADP + Phosphate + H+ + UDP-N-acetylmuramoyl-L-alanyl-D-gamma-glutamyl-meso-2-6-diaminopimelate in the cytosol. UDP-N-acetylmuramoyl-L-alanyl-D-glutamate:(L)-meso-2,6-diaminoheptanedioate gamma-ligase (ADP-forming) (EC 6.3.2.13), encoded by MBD2277219.1.
- ATP + Ala-Ala + UDP-N-acetylmuramoyl-L-alanyl-D-gamma-glutamyl-meso-2-6-diaminopimelate => ADP + Phosphate + H+ + UDP-N-acetylmuramoyl-L-alanyl-D-glutamyl-6-carboxy-L-lysyl-D-alanyl- D-alanine in the cytosol. UDP-N-acetylmuramoyl-L-alanyl-D-glutamyl-meso-2,6-diaminoheptanedioate:D-alanyl-D-alanine ligase(ADP-forming) (EC 6.3.2.10, 6.3.2.15), encoded by MBD2281238.1.
- H+ + meso-2,6-Diaminopimelate => L-Lysine + CO2 in the cytosol. meso-2,6-diaminoheptanedioate carboxy-lyase (L-lysine-forming) (EC 4.1.1.20), encoded by MBD2277258.1 or MBD2279439.1.

Genes: MBD2280689.1, MBD2277219.1, MBD2277258.1, MBD2279439.1, MBD2277090.1, MBD2279722.1, MBD2278797.1, MBD2281238.1, MBD2279023.1, MBD2276858.1, MBD2277335.1, MBD2278669.1, MBD2277845.1